Glycerolipid metabolism in an organism or community that the file does not name (part 2 of 3)
Subsystem of universal_model_io (krotlkpt/D_glgC_FBA), a genome-scale metabolic model of an organism or community that the file does not name. It holds 375 reactions.
The model file names no subsystems; reactions are grouped by the subsystem or pathway that their identifiers have in BiGG, VMH, KEGG or MetaCyc, so a group may be only a fragment of its pathway.

reaction | equation | compartment | EC | gene rule | PMID
PLDAGAT16018111Z18111Z1: Phospholipid: diacylglycerol acyltransferase (18:1(11Z)) | 1,2-Diacyl-sn-glycerol (1-hexadecanoyl,2-(11Z)-octadecenoyl, 16:0/18:1(11Z)) + 1-hexadecanoyl,2-(11Z)-octadecenoyl-sn-glycerol 3-phosphate → 1-hexadecanoyl-sn-glycerol 3-phosphate + Triacylglycerol (16:0/18:1(11Z)/18:1(11Z)) | cytosol | - | - | -
AGPATCOA1601819Z: 1-hexadecanoyl-sn-glycerol 3-phosphate O-acyltransferase ((9Z)-C18:1) (CoA substrate) | 1-hexadecanoyl-sn-glycerol 3-phosphate + (9Z)-octadecenoyl-coa → CoA + 1-hexadecanoyl,2-(9Z)-octadecenoyl-sn-glycerol 3-phosphate | cytosol | - | - | -
PAPA1601819Z: Phosphatidate phosphatase (16:0/18:1(9Z)) | H2O + 1-hexadecanoyl,2-(9Z)-octadecenoyl-sn-glycerol 3-phosphate → 1,2-Diacyl-sn-glycerol (1-hexadecanoyl,2-(9Z)-octadecenoyl, 16:0/18:1(9Z)) + Phosphate | cytosol | - | - | -
ACOADAGAT1601819Z180: Acyl-CoA: diacylglycerol acyltransferase (18:0) | 1,2-Diacyl-sn-glycerol (1-hexadecanoyl,2-(9Z)-octadecenoyl, 16:0/18:1(9Z)) + Octadecanoyl-coa → CoA + Triacylglycerol (16:0/18:1(9Z)/18:0) | cytosol | - | - | -
TAGAH1601819Z180: Triacylglycerol acylhydrolase (16:0/18:1(9Z)/18:0) | H2O + Triacylglycerol (16:0/18:1(9Z)/18:0) → 1,2-Diacyl-sn-glycerol (1-hexadecanoyl,2-(9Z)-octadecenoyl, 16:0/18:1(9Z)) + H+ + Octadecanoate (n-C18:0) | cytosol | - | - | -
ACOADAGAT1601819Z1845Z9Z12Z15Z: Acyl-CoA: diacylglycerol acyltransferase (18:4(5Z,9Z,12Z,15Z)) | 1,2-Diacyl-sn-glycerol (1-hexadecanoyl,2-(9Z)-octadecenoyl, 16:0/18:1(9Z)) + Coniferonyl-coa → CoA + Triacylglycerol (16:0/18:1(9Z)/18:4(5Z,9Z,12Z,15Z)) | cytosol | - | - | -
TAGAH1601819Z1845Z9Z12Z15Z: Triacylglycerol acylhydrolase (16:0/18:1(9Z)/18:4(5Z,9Z,12Z,15Z)) | H2O + Triacylglycerol (16:0/18:1(9Z)/18:4(5Z,9Z,12Z,15Z)) → 1,2-Diacyl-sn-glycerol (1-hexadecanoyl,2-(9Z)-octadecenoyl, 16:0/18:1(9Z)) + Coniferonic acid (18:4(5Z,9Z,12Z,15Z)) | cytosol | - | - | -
ACPT1601819Z: Betaine lipid synthase (3-amino-3-carboxypropyltransferase) (16:0/18:1(9Z)) | 1,2-Diacyl-sn-glycerol (1-hexadecanoyl,2-(9Z)-octadecenoyl, 16:0/18:1(9Z)) + S-Adenosyl-L-methionine → 5-Methylthioadenosine + Diacylglycerolhomoserine (16:0/18:1(9Z)) + H+ | cytosol | - | - | -
TM1601819Z: Betaine lipid synthase (trimethylase) (16:0/18:1(9Z)) | 3 S-Adenosyl-L-methionine + Diacylglycerolhomoserine (16:0/18:1(9Z)) → 3 S-Adenosyl-L-homocysteine + Diacylglyceryl-N,N,N-trimethylhomoserine (16:0/18:1(9Z)) + 3 H+ | cytosol | - | - | -
DGTSDS1601829Z12Z: Oleate desaturase (16:0/18:2(9Z,12Z)) | Diacylglyceryl-N,N,N-trimethylhomoserine (16:0/18:1(9Z)) + 2 NADH + O2 → Diacylglyceryl-N,N,N-trimethylhomoserine (16:0/18:2(9Z,12Z)) + 2 H2O + 2 NAD+ | cytosol | - | - | -
DGTSD5DS1601835Z9Z12Z: Delta5 desaturase (16:0/18:3(5Z,9Z,12Z)) | Diacylglyceryl-N,N,N-trimethylhomoserine (16:0/18:2(9Z,12Z)) + 2 NADH + O2 → Diacylglyceryl-N,N,N-trimethylhomoserine (16:0/18:3(5Z,9Z,12Z)) + 2 H2O + 2 NAD+ | cytosol | - | - | -
DGTSDS1601845Z9Z12Z15Z: Linoleate desaturase (16:0/18:4(5Z,9Z,12Z,15Z)) | Diacylglyceryl-N,N,N-trimethylhomoserine (16:0/18:3(5Z,9Z,12Z)) + 2 NADH + O2 → Diacylglyceryl-N,N,N-trimethylhomoserine (16:0/18:4(5Z,9Z,12Z,15Z)) + 2 H2O + 2 NAD+ | cytosol | - | - | -
DAGK1601819Z: Diacylglycerol kinase (16:0/18:1(9Z)) | 1,2-Diacyl-sn-glycerol (1-hexadecanoyl,2-(9Z)-octadecenoyl, 16:0/18:1(9Z)) + ATP C10H12N5O13P3 → ADP C10H12N5O10P2 + H+ + 1-hexadecanoyl,2-(9Z)-octadecenoyl-sn-glycerol 3-phosphate | cytosol | - | - | -
PLDAGAT1819Z18111Z1819Z1: Phospholipid: diacylglycerol acyltransferase (18:1(9Z)) | 1,2-Diacyl-sn-glycerol (1-(9Z)-octadecenoyl,2-(11Z)-octadecenoyl, 18:1(9Z)/18:1(11Z)) + 1-hexadecanoyl,2-(9Z)-octadecenoyl-sn-glycerol 3-phosphate → 1-hexadecanoyl-sn-glycerol 3-phosphate + Triacylglycerol (18:1(9Z)/18:1(11Z)/18:1(9Z)) | cytosol | - | - | -
TAGAH1819Z18111Z1819Z: Triacylglycerol acylhydrolase (18:1(9Z)/18:1(11Z)/18:1(9Z)) | H2O + Triacylglycerol (18:1(9Z)/18:1(11Z)/18:1(9Z)) → 1,2-Diacyl-sn-glycerol (1-(9Z)-octadecenoyl,2-(11Z)-octadecenoyl, 18:1(9Z)/18:1(11Z)) + H+ + Octadecenoate (18:1(9Z)) | cytosol | - | - | -
ACOADAGAT1819Z18111Z180: Acyl-CoA: diacylglycerol acyltransferase (18:0) | 1,2-Diacyl-sn-glycerol (1-(9Z)-octadecenoyl,2-(11Z)-octadecenoyl, 18:1(9Z)/18:1(11Z)) + Octadecanoyl-coa → CoA + Triacylglycerol (18:1(9Z)/18:1(11Z)/18:0) | cytosol | - | - | -
TAGAH1819Z18111Z180: Triacylglycerol acylhydrolase (18:1(9Z)/18:1(11Z)/18:0) | H2O + Triacylglycerol (18:1(9Z)/18:1(11Z)/18:0) → 1,2-Diacyl-sn-glycerol (1-(9Z)-octadecenoyl,2-(11Z)-octadecenoyl, 18:1(9Z)/18:1(11Z)) + H+ + Octadecanoate (n-C18:0) | cytosol | - | - | -
ACOADAGAT1819Z18111Z1835Z9Z12Z: Acyl-CoA: diacylglycerol acyltransferase (18:3(5Z,9Z,12Z)) | 1,2-Diacyl-sn-glycerol (1-(9Z)-octadecenoyl,2-(11Z)-octadecenoyl, 18:1(9Z)/18:1(11Z)) + Pinolenyl-coa → CoA + Triacylglycerol (18:1(9Z)/18:1(11Z)/18:3(5Z,9Z,12Z)) | cytosol | - | - | -
TAGAH1819Z18111Z1835Z9Z12Z: Triacylglycerol acylhydrolase (18:1(9Z)/18:1(11Z)/18:3(5Z,9Z,12Z)) | H2O + Triacylglycerol (18:1(9Z)/18:1(11Z)/18:3(5Z,9Z,12Z)) → 1,2-Diacyl-sn-glycerol (1-(9Z)-octadecenoyl,2-(11Z)-octadecenoyl, 18:1(9Z)/18:1(11Z)) + H+ + Pinolenic acid (18:3(5Z,9Z,12Z)) | cytosol | - | - | -
ACOADAGAT1819Z18111Z1845Z9Z12Z15Z: Acyl-CoA: diacylglycerol acyltransferase (18:4(5Z,9Z,12Z,15Z)) | 1,2-Diacyl-sn-glycerol (1-(9Z)-octadecenoyl,2-(11Z)-octadecenoyl, 18:1(9Z)/18:1(11Z)) + Coniferonyl-coa → CoA + Triacylglycerol (18:1(9Z)/18:1(11Z)/18:4(5Z,9Z,12Z,15Z)) | cytosol | - | - | -
TAGAH1819Z18111Z1845Z9Z12Z15Z: Triacylglycerol acylhydrolase (18:1(9Z)/18:1(11Z)/18:4(5Z,9Z,12Z,15Z)) | H2O + Triacylglycerol (18:1(9Z)/18:1(11Z)/18:4(5Z,9Z,12Z,15Z)) → 1,2-Diacyl-sn-glycerol (1-(9Z)-octadecenoyl,2-(11Z)-octadecenoyl, 18:1(9Z)/18:1(11Z)) + Coniferonic acid (18:4(5Z,9Z,12Z,15Z)) | cytosol | - | - | -
DAGAH1819Z18111Z: 1,2-diacyl-sn-glycerol acylhydrolase (18:1(9Z)/18:1(11Z)) | 1,2-Diacyl-sn-glycerol (1-(9Z)-octadecenoyl,2-(11Z)-octadecenoyl, 18:1(9Z)/18:1(11Z)) + H2O → H+ + 1-monoacylglycerol (18:1(9Z)) + Octadecenoate (n-C18:1) | cytosol | - | - | -
MAGAH1819Z: 1-acylglycerol acylhydrolase (18:1(9Z)) | H2O + 1-monoacylglycerol (18:1(9Z)) → Glycerol + H+ + Octadecenoate (18:1(9Z)) | cytosol | - | - | -
FACOAL181_1: Long-chain acyl-CoA synthetase (18:1(9Z)) | ATP C10H12N5O13P3 + CoA + Octadecenoate (18:1(9Z)) → AMP C10H12N5O7P + (9Z)-octadecenoyl-coa + Diphosphate | cytosol | - | - | -
ACOADAGAT16018111Z1819Z: Acyl-CoA: diacylglycerol acyltransferase (18:1(9Z)) | 1,2-Diacyl-sn-glycerol (1-hexadecanoyl,2-(11Z)-octadecenoyl, 16:0/18:1(11Z)) + (9Z)-octadecenoyl-coa → CoA + Triacylglycerol (16:0/18:1(11Z)/18:1(9Z)) | cytosol | - | - | -
TAGAH16018111Z1819Z: Triacylglycerol acylhydrolase (16:0/18:1(11Z)/18:1(9Z)) | H2O + Triacylglycerol (16:0/18:1(11Z)/18:1(9Z)) → 1,2-Diacyl-sn-glycerol (1-hexadecanoyl,2-(11Z)-octadecenoyl, 16:0/18:1(11Z)) + H+ + Octadecenoate (18:1(9Z)) | cytosol | - | - | -
ACOADAGAT16018111Z180: Acyl-CoA: diacylglycerol acyltransferase (18:0) | 1,2-Diacyl-sn-glycerol (1-hexadecanoyl,2-(11Z)-octadecenoyl, 16:0/18:1(11Z)) + Octadecanoyl-coa → CoA + Triacylglycerol (16:0/18:1(11Z)/18:0) | cytosol | - | - | -
TAGAH16018111Z180: Triacylglycerol acylhydrolase (16:0/18:1(11Z)/18:0) | H2O + Triacylglycerol (16:0/18:1(11Z)/18:0) → 1,2-Diacyl-sn-glycerol (1-hexadecanoyl,2-(11Z)-octadecenoyl, 16:0/18:1(11Z)) + H+ + Octadecanoate (n-C18:0) | cytosol | - | - | -
ACOADAGAT16018111Z18111Z: Acyl-CoA: diacylglycerol acyltransferase (18:1(11Z)) | 1,2-Diacyl-sn-glycerol (1-hexadecanoyl,2-(11Z)-octadecenoyl, 16:0/18:1(11Z)) + (11Z)-octadecenoyl-coa → CoA + Triacylglycerol (16:0/18:1(11Z)/18:1(11Z)) | cytosol | - | - | -
TAGAH16018111Z18111Z: Triacylglycerol acylhydrolase (16:0/18:1(11Z)/18:1(11Z)) | H2O + Triacylglycerol (16:0/18:1(11Z)/18:1(11Z)) → 1,2-Diacyl-sn-glycerol (1-hexadecanoyl,2-(11Z)-octadecenoyl, 16:0/18:1(11Z)) + H+ + Octadecenoate (n-C18:1) | cytosol | - | - | -
ACOADAGAT16018111Z1845Z9Z12Z15Z: Acyl-CoA: diacylglycerol acyltransferase (18:4(5Z,9Z,12Z,15Z)) | 1,2-Diacyl-sn-glycerol (1-hexadecanoyl,2-(11Z)-octadecenoyl, 16:0/18:1(11Z)) + Coniferonyl-coa → CoA + Triacylglycerol (16:0/18:1(11Z)/18:4(5Z,9Z,12Z,15Z)) | cytosol | - | - | -
TAGAH16018111Z1845Z9Z12Z15Z: Triacylglycerol acylhydrolase (16:0/18:1(11Z)/18:4(5Z,9Z,12Z,15Z)) | H2O + Triacylglycerol (16:0/18:1(11Z)/18:4(5Z,9Z,12Z,15Z)) → 1,2-Diacyl-sn-glycerol (1-hexadecanoyl,2-(11Z)-octadecenoyl, 16:0/18:1(11Z)) + Coniferonic acid (18:4(5Z,9Z,12Z,15Z)) | cytosol | - | - | -
ACPT16018111Z: Betaine lipid synthase (3-amino-3-carboxypropyltransferase) (16:0/18:1(11Z)) | 1,2-Diacyl-sn-glycerol (1-hexadecanoyl,2-(11Z)-octadecenoyl, 16:0/18:1(11Z)) + S-Adenosyl-L-methionine → 5-Methylthioadenosine + Diacylglycerolhomoserine (16:0/18:1(11Z)) + H+ | cytosol | - | - | -
TM16018111Z: Betaine lipid synthase (trimethylase) (16:0/18:1(11Z)) | 3 S-Adenosyl-L-methionine + Diacylglycerolhomoserine (16:0/18:1(11Z)) → 3 S-Adenosyl-L-homocysteine + Diacylglyceryl-N,N,N-trimethylhomoserine (16:0/18:1(11Z)) + 3 H+ | cytosol | - | - | -
PLDAGAT16018111Z18111Z2: Phospholipid: diacylglycerol acyltransferase (18:1(11Z)) | 1,2-Diacyl-sn-glycerol (1-hexadecanoyl,2-(11Z)-octadecenoyl, 16:0/18:1(11Z)) + 1-(11Z)-octadecenoyl,2-(11Z)-octadecenoyl-sn-glycerol 3-phosphate → 1-octadec-11-enoyl-sn-glycerol 3-phosphate + Triacylglycerol (16:0/18:1(11Z)/18:1(11Z)) | cytosol | - | - | -
AGPATCOA18111Z160: 1-octadec-11-enoyl-sn-glycerol 3-phosphate O-acyltransferase (n-C16:0) (CoA substrate) | 1-octadec-11-enoyl-sn-glycerol 3-phosphate + Palmitoyl-CoA (n-C16:0CoA) → CoA + 1-(11Z)-octadecenoyl,2-hexadecanoyl-sn-glycerol 3-phosphate | cytosol | - | - | -
PLDAGAT1601819Z1601: Phospholipid: diacylglycerol acyltransferase (16:0) | 1,2-Diacyl-sn-glycerol (1-hexadecanoyl,2-(9Z)-octadecenoyl, 16:0/18:1(9Z)) + 1-(11Z)-octadecenoyl,2-hexadecanoyl-sn-glycerol 3-phosphate → 1-octadec-11-enoyl-sn-glycerol 3-phosphate + Triacylglycerol (16:0/18:1(9Z)/16:0) | cytosol | - | - | -
AGPATCOA18111Z18111Z: 1-octadec-11-enoyl-sn-glycerol 3-phosphate O-acyltransferase ((11Z)-C18:1) (CoA substrate) | 1-octadec-11-enoyl-sn-glycerol 3-phosphate + (11Z)-octadecenoyl-coa → CoA + 1-(11Z)-octadecenoyl,2-(11Z)-octadecenoyl-sn-glycerol 3-phosphate | cytosol | - | - | -
PAPA181_1: Phosphatidate phosphatase (18:1(11Z)/18:1(11Z)) | H2O + 1-(11Z)-octadecenoyl,2-(11Z)-octadecenoyl-sn-glycerol 3-phosphate → 1,2-Diacyl-sn-glycerol (1,2-di-(11Z)-octadecenoyl, 18:1(11Z)/18:1(11Z)) + Phosphate | cytosol | - | - | -
ACOADAGAT18111Z18111Z160: Acyl-CoA: diacylglycerol acyltransferase (16:0) | 1,2-Diacyl-sn-glycerol (1,2-di-(11Z)-octadecenoyl, 18:1(11Z)/18:1(11Z)) + Palmitoyl-CoA (n-C16:0CoA) → CoA + Triacylglycerol (18:1(11Z)/18:1(11Z)/16:0) | cytosol | - | - | -
TAGAH18111Z18111Z160: Triacylglycerol acylhydrolase (18:1(11Z)/18:1(11Z)/16:0) | H2O + Triacylglycerol (18:1(11Z)/18:1(11Z)/16:0) → 1,2-Diacyl-sn-glycerol (1,2-di-(11Z)-octadecenoyl, 18:1(11Z)/18:1(11Z)) + H+ + Hexadecanoate (n-C16:0) | cytosol | - | - | -
ACOADAGAT18111Z18111Z180: Acyl-CoA: diacylglycerol acyltransferase (18:0) | 1,2-Diacyl-sn-glycerol (1,2-di-(11Z)-octadecenoyl, 18:1(11Z)/18:1(11Z)) + Octadecanoyl-coa → CoA + Triacylglycerol (18:1(11Z)/18:1(11Z)/18:0) | cytosol | - | - | -
TAGAH18111Z18111Z180: Triacylglycerol acylhydrolase (18:1(11Z)/18:1(11Z)/18:0) | H2O + Triacylglycerol (18:1(11Z)/18:1(11Z)/18:0) → 1,2-Diacyl-sn-glycerol (1,2-di-(11Z)-octadecenoyl, 18:1(11Z)/18:1(11Z)) + H+ + Octadecanoate (n-C18:0) | cytosol | - | - | -
ACOADAGAT18111Z18111Z1819Z: Acyl-CoA: diacylglycerol acyltransferase (18:1(9Z)) | 1,2-Diacyl-sn-glycerol (1,2-di-(11Z)-octadecenoyl, 18:1(11Z)/18:1(11Z)) + (9Z)-octadecenoyl-coa → CoA + Triacylglycerol (18:1(11Z)/18:1(11Z)/18:1(9Z)) | cytosol | - | - | -
TAGAH18111Z18111Z1819Z: Triacylglycerol acylhydrolase (18:1(11Z)/18:1(11Z)/18:1(9Z)) | H2O + Triacylglycerol (18:1(11Z)/18:1(11Z)/18:1(9Z)) → 1,2-Diacyl-sn-glycerol (1,2-di-(11Z)-octadecenoyl, 18:1(11Z)/18:1(11Z)) + H+ + Octadecenoate (18:1(9Z)) | cytosol | - | - | -
ACOADAGAT18111Z18111Z1845Z9Z12Z15Z: Acyl-CoA: diacylglycerol acyltransferase (18:4(5Z,9Z,12Z,15Z)) | 1,2-Diacyl-sn-glycerol (1,2-di-(11Z)-octadecenoyl, 18:1(11Z)/18:1(11Z)) + Coniferonyl-coa → CoA + Triacylglycerol (18:1(11Z)/18:1(11Z)/18:4(5Z,9Z,12Z,15Z)) | cytosol | - | - | -
TAGAH18111Z18111Z1845Z9Z12Z15Z: Triacylglycerol acylhydrolase (18:1(11Z)/18:1(11Z)/18:4(5Z,9Z,12Z,15Z)) | H2O + Triacylglycerol (18:1(11Z)/18:1(11Z)/18:4(5Z,9Z,12Z,15Z)) → 1,2-Diacyl-sn-glycerol (1,2-di-(11Z)-octadecenoyl, 18:1(11Z)/18:1(11Z)) + Coniferonic acid (18:4(5Z,9Z,12Z,15Z)) | cytosol | - | - | -
ACPT18111Z18111Z: Betaine lipid synthase (3-amino-3-carboxypropyltransferase) (18:1(11Z)/18:1(11Z)) | 1,2-Diacyl-sn-glycerol (1,2-di-(11Z)-octadecenoyl, 18:1(11Z)/18:1(11Z)) + S-Adenosyl-L-methionine → 5-Methylthioadenosine + Diacylglycerolhomoserine (18:1(11Z)/18:1(11Z)) + H+ | cytosol | - | - | -
TM18111Z18111Z: Betaine lipid synthase (trimethylase) (18:1(11Z)/18:1(11Z)) | 3 S-Adenosyl-L-methionine + Diacylglycerolhomoserine (18:1(11Z)/18:1(11Z)) → 3 S-Adenosyl-L-homocysteine + Diacylglyceryl-N,N,N-trimethylhomoserine (18:1(11Z)/18:1(11Z)) + 3 H+ | cytosol | - | - | -
DAGK181_1: Diacylglycerol kinase (18:1(11Z)/18:1(11Z)) | 1,2-Diacyl-sn-glycerol (1,2-di-(11Z)-octadecenoyl, 18:1(11Z)/18:1(11Z)) + ATP C10H12N5O13P3 → ADP C10H12N5O10P2 + H+ + 1-(11Z)-octadecenoyl,2-(11Z)-octadecenoyl-sn-glycerol 3-phosphate | cytosol | - | - | -
PLDAGAT18111Z1819Z18111Z2: Phospholipid: diacylglycerol acyltransferase (18:1(11Z)) | 1,2-Diacyl-sn-glycerol (1-(11Z)-octadecenoyl,2-(9Z)-octadecenoyl, 18:1(11Z)/18:1(9Z)) + 1-(11Z)-octadecenoyl,2-(11Z)-octadecenoyl-sn-glycerol 3-phosphate → 1-octadec-11-enoyl-sn-glycerol 3-phosphate + Triacylglycerol (18:1(11Z)/18:1(9Z)/18:1(11Z)) | cytosol | - | - | -
AGPATCOA18111Z1819Z: 1-octadec-11-enoyl-sn-glycerol 3-phosphate O-acyltransferase ((9Z)-C18:1) (CoA substrate) | 1-octadec-11-enoyl-sn-glycerol 3-phosphate + (9Z)-octadecenoyl-coa → CoA + 1-(11Z)-octadecenoyl,2-(9Z)-octadecenoyl-sn-glycerol 3-phosphate | cytosol | - | - | -
PLDAGAT16018111Z1819Z3: Phospholipid: diacylglycerol acyltransferase (18:1(9Z)) | 1,2-Diacyl-sn-glycerol (1-hexadecanoyl,2-(11Z)-octadecenoyl, 16:0/18:1(11Z)) + 1-(11Z)-octadecenoyl,2-(9Z)-octadecenoyl-sn-glycerol 3-phosphate → 1-octadec-11-enoyl-sn-glycerol 3-phosphate + Triacylglycerol (16:0/18:1(11Z)/18:1(9Z)) | cytosol | - | - | -
PLDAGAT1601819Z1819Z3: Phospholipid: diacylglycerol acyltransferase (18:1(9Z)) | 1,2-Diacyl-sn-glycerol (1-hexadecanoyl,2-(9Z)-octadecenoyl, 16:0/18:1(9Z)) + 1-(11Z)-octadecenoyl,2-(9Z)-octadecenoyl-sn-glycerol 3-phosphate → 1-octadec-11-enoyl-sn-glycerol 3-phosphate + Triacylglycerol (16:0/18:1(9Z)/18:1(9Z)) | cytosol | - | - | -
TAGAH1601819Z1819Z: Triacylglycerol acylhydrolase (16:0/18:1(9Z)/18:1(9Z)) | H2O + Triacylglycerol (16:0/18:1(9Z)/18:1(9Z)) → 1,2-Diacyl-sn-glycerol (1-hexadecanoyl,2-(9Z)-octadecenoyl, 16:0/18:1(9Z)) + H+ + Octadecenoate (18:1(9Z)) | cytosol | - | - | -
PLDAGAT1601819Z18111Z1: Phospholipid: diacylglycerol acyltransferase (18:1(11Z)) | 1,2-Diacyl-sn-glycerol (1-hexadecanoyl,2-(9Z)-octadecenoyl, 16:0/18:1(9Z)) + 1-hexadecanoyl,2-(11Z)-octadecenoyl-sn-glycerol 3-phosphate → 1-hexadecanoyl-sn-glycerol 3-phosphate + Triacylglycerol (16:0/18:1(9Z)/18:1(11Z)) | cytosol | - | - | -
TAGAH1601819Z18111Z: Triacylglycerol acylhydrolase (16:0/18:1(9Z)/18:1(11Z)) | H2O + Triacylglycerol (16:0/18:1(9Z)/18:1(11Z)) → 1,2-Diacyl-sn-glycerol (1-hexadecanoyl,2-(9Z)-octadecenoyl, 16:0/18:1(9Z)) + H+ + Octadecenoate (n-C18:1) | cytosol | - | - | -
PLDAGAT1601819Z1819Z4: Phospholipid: diacylglycerol acyltransferase (18:1(9Z)) | 1,2-Diacyl-sn-glycerol (1-hexadecanoyl,2-(9Z)-octadecenoyl, 16:0/18:1(9Z)) + 1,2-di-(9Z)-octadecenoyl-sn-glycerol 3-phosphate → 1-octadec-9-enoyl-sn-glycerol 3-phosphate + Triacylglycerol (16:0/18:1(9Z)/18:1(9Z)) | cytosol | - | - | -
AGPATCOA1819Z160: 1-octadec-9-enoyl-sn-glycerol 3-phosphateO-acyltransferase (n-C16:0) (CoA substrate) | 1-octadec-9-enoyl-sn-glycerol 3-phosphate + Palmitoyl-CoA (n-C16:0CoA) → CoA + 1-(9Z)-octadecenoyl,2-hexadecanoyl-sn-glycerol 3-phosphate | cytosol | - | - | -
PLDAGAT18111Z1819Z1602: Phospholipid: diacylglycerol acyltransferase (16:0) | 1,2-Diacyl-sn-glycerol (1-(11Z)-octadecenoyl,2-(9Z)-octadecenoyl, 18:1(11Z)/18:1(9Z)) + 1-(9Z)-octadecenoyl,2-hexadecanoyl-sn-glycerol 3-phosphate → 1-octadec-9-enoyl-sn-glycerol 3-phosphate + Triacylglycerol (18:1(11Z)/18:1(9Z)/16:0) | cytosol | - | - | -
AGPATCOA1819Z18111Z: 1-octadec-9-enoyl-sn-glycerol 3-phosphateO-acyltransferase ((11Z)-C18:1) (CoA substrate) | 1-octadec-9-enoyl-sn-glycerol 3-phosphate + (11Z)-octadecenoyl-coa → CoA + 1-(9Z)-octadecenoyl,2-(11Z)-octadecenoyl-sn-glycerol 3-phosphate | cytosol | - | - | -
PLDAGAT18111Z1819Z18111Z3: Phospholipid: diacylglycerol acyltransferase (18:1(11Z)) | 1,2-Diacyl-sn-glycerol (1-(11Z)-octadecenoyl,2-(9Z)-octadecenoyl, 18:1(11Z)/18:1(9Z)) + 1-(9Z)-octadecenoyl,2-(11Z)-octadecenoyl-sn-glycerol 3-phosphate → 1-octadec-9-enoyl-sn-glycerol 3-phosphate + Triacylglycerol (18:1(11Z)/18:1(9Z)/18:1(11Z)) | cytosol | - | - | -
AGPATCOA1819Z1819Z: 1-octadec-9-enoyl-sn-glycerol 3-phosphateO-acyltransferase ((9Z)-C18:1) (CoA substrate) | 1-octadec-9-enoyl-sn-glycerol 3-phosphate + (9Z)-octadecenoyl-coa → CoA + 1,2-di-(9Z)-octadecenoyl-sn-glycerol 3-phosphate | cytosol | - | - | -
PAPA1819Z1819Z: Phosphatidate phosphatase (18:1(9Z)/18:1(9Z)) | H2O + 1,2-di-(9Z)-octadecenoyl-sn-glycerol 3-phosphate → 1,2-Diacyl-sn-glycerol (1,2-di-(9Z)-octadecenoyl, 18:1(9Z)/18:1(9Z)) + Phosphate | cytosol | - | - | -
ACOADAGAT1819Z1819Z18111Z: Acyl-CoA: diacylglycerol acyltransferase (18:1(11Z)) | 1,2-Diacyl-sn-glycerol (1,2-di-(9Z)-octadecenoyl, 18:1(9Z)/18:1(9Z)) + (11Z)-octadecenoyl-coa → CoA + Triacylglycerol (18:1(9Z)/18:1(9Z)/18:1(11Z)) | cytosol | - | - | -
TAGAH1819Z1819Z18111Z: Triacylglycerol acylhydrolase (18:1(9Z)/18:1(9Z)/18:1(11Z)) | H2O + Triacylglycerol (18:1(9Z)/18:1(9Z)/18:1(11Z)) → 1,2-Diacyl-sn-glycerol (1,2-di-(9Z)-octadecenoyl, 18:1(9Z)/18:1(9Z)) + H+ + Octadecenoate (n-C18:1) | cytosol | - | - | -
ACOADAGAT1819Z1819Z1819Z: Acyl-CoA: diacylglycerol acyltransferase (18:1(9Z)) | 1,2-Diacyl-sn-glycerol (1,2-di-(9Z)-octadecenoyl, 18:1(9Z)/18:1(9Z)) + (9Z)-octadecenoyl-coa → CoA + Triacylglycerol (18:1(9Z)/18:1(9Z)/18:1(9Z)) | cytosol | - | - | -
TAGAH1819Z1819Z1819Z: Triacylglycerol acylhydrolase (18:1(9Z)/18:1(9Z)/18:1(9Z)) | H2O + Triacylglycerol (18:1(9Z)/18:1(9Z)/18:1(9Z)) → 1,2-Diacyl-sn-glycerol (1,2-di-(9Z)-octadecenoyl, 18:1(9Z)/18:1(9Z)) + H+ + Octadecenoate (18:1(9Z)) | cytosol | - | - | -
ACOADAGAT1819Z1819Z1835Z9Z12Z: Acyl-CoA: diacylglycerol acyltransferase (18:3(5Z,9Z,12Z)) | 1,2-Diacyl-sn-glycerol (1,2-di-(9Z)-octadecenoyl, 18:1(9Z)/18:1(9Z)) + Pinolenyl-coa → CoA + Triacylglycerol (18:1(9Z)/18:1(9Z)/18:3(5Z,9Z,12Z)) | cytosol | - | - | -
TAGAH1819Z1819Z1835Z9Z12Z: Triacylglycerol acylhydrolase (18:1(9Z)/18:1(9Z)/18:3(5Z,9Z,12Z)) | H2O + Triacylglycerol (18:1(9Z)/18:1(9Z)/18:3(5Z,9Z,12Z)) → 1,2-Diacyl-sn-glycerol (1,2-di-(9Z)-octadecenoyl, 18:1(9Z)/18:1(9Z)) + H+ + Pinolenic acid (18:3(5Z,9Z,12Z)) | cytosol | - | - | -
PLDAGAT1819Z1819Z18111Z1: Phospholipid: diacylglycerol acyltransferase (18:1(11Z)) | 1,2-Diacyl-sn-glycerol (1,2-di-(9Z)-octadecenoyl, 18:1(9Z)/18:1(9Z)) + 1-hexadecanoyl,2-(11Z)-octadecenoyl-sn-glycerol 3-phosphate → 1-hexadecanoyl-sn-glycerol 3-phosphate + Triacylglycerol (18:1(9Z)/18:1(9Z)/18:1(11Z)) | cytosol | - | - | -
PLDAGAT1819Z1819Z18111Z2: Phospholipid: diacylglycerol acyltransferase (18:1(11Z)) | 1,2-Diacyl-sn-glycerol (1,2-di-(9Z)-octadecenoyl, 18:1(9Z)/18:1(9Z)) + 1-(11Z)-octadecenoyl,2-(11Z)-octadecenoyl-sn-glycerol 3-phosphate → 1-octadec-11-enoyl-sn-glycerol 3-phosphate + Triacylglycerol (18:1(9Z)/18:1(9Z)/18:1(11Z)) | cytosol | - | - | -
PLDAGAT1819Z1819Z18111Z3: Phospholipid: diacylglycerol acyltransferase (18:1(11Z)) | 1,2-Diacyl-sn-glycerol (1,2-di-(9Z)-octadecenoyl, 18:1(9Z)/18:1(9Z)) + 1-(9Z)-octadecenoyl,2-(11Z)-octadecenoyl-sn-glycerol 3-phosphate → 1-octadec-9-enoyl-sn-glycerol 3-phosphate + Triacylglycerol (18:1(9Z)/18:1(9Z)/18:1(11Z)) | cytosol | - | - | -
ACOADAGAT1819Z1819Z160: Acyl-CoA: diacylglycerol acyltransferase (16:0) | 1,2-Diacyl-sn-glycerol (1,2-di-(9Z)-octadecenoyl, 18:1(9Z)/18:1(9Z)) + Palmitoyl-CoA (n-C16:0CoA) → CoA + Triacylglycerol (18:1(9Z)/18:1(9Z)/16:0) | cytosol | - | - | -
TAGAH1819Z1819Z160: Triacylglycerol acylhydrolase (18:1(9Z)/18:1(9Z)/16:0) | H2O + Triacylglycerol (18:1(9Z)/18:1(9Z)/16:0) → 1,2-Diacyl-sn-glycerol (1,2-di-(9Z)-octadecenoyl, 18:1(9Z)/18:1(9Z)) + H+ + Hexadecanoate (n-C16:0) | cytosol | - | - | -
ACOADAGAT1819Z1819Z180: Acyl-CoA: diacylglycerol acyltransferase (18:0) | 1,2-Diacyl-sn-glycerol (1,2-di-(9Z)-octadecenoyl, 18:1(9Z)/18:1(9Z)) + Octadecanoyl-coa → CoA + Triacylglycerol (18:1(9Z)/18:1(9Z)/18:0) | cytosol | - | - | -
TAGAH1819Z1819Z180: Triacylglycerol acylhydrolase (18:1(9Z)/18:1(9Z)/18:0) | H2O + Triacylglycerol (18:1(9Z)/18:1(9Z)/18:0) → 1,2-Diacyl-sn-glycerol (1,2-di-(9Z)-octadecenoyl, 18:1(9Z)/18:1(9Z)) + H+ + Octadecanoate (n-C18:0) | cytosol | - | - | -
ACOADAGAT1819Z1819Z1845Z9Z12Z15Z: Acyl-CoA: diacylglycerol acyltransferase (18:4(5Z,9Z,12Z,15Z)) | 1,2-Diacyl-sn-glycerol (1,2-di-(9Z)-octadecenoyl, 18:1(9Z)/18:1(9Z)) + Coniferonyl-coa → CoA + Triacylglycerol (18:1(9Z)/18:1(9Z)/18:4(5Z,9Z,12Z,15Z)) | cytosol | - | - | -
TAGAH1819Z1819Z1845Z9Z12Z15Z: Triacylglycerol acylhydrolase (18:1(9Z)/18:1(9Z)/18:4(5Z,9Z,12Z,15Z)) | H2O + Triacylglycerol (18:1(9Z)/18:1(9Z)/18:4(5Z,9Z,12Z,15Z)) → 1,2-Diacyl-sn-glycerol (1,2-di-(9Z)-octadecenoyl, 18:1(9Z)/18:1(9Z)) + Coniferonic acid (18:4(5Z,9Z,12Z,15Z)) | cytosol | - | - | -
ACPT1819Z1819Z: Betaine lipid synthase (3-amino-3-carboxypropyltransferase) (18:1(9Z)/18:1(9Z)) | 1,2-Diacyl-sn-glycerol (1,2-di-(9Z)-octadecenoyl, 18:1(9Z)/18:1(9Z)) + S-Adenosyl-L-methionine → 5-Methylthioadenosine + Diacylglycerolhomoserine (18:1(9Z)/18:1(9Z)) + H+ | cytosol | - | - | -
TM1819Z1819Z: Betaine lipid synthase (trimethylase) (18:1(9Z)/18:1(9Z)) | 3 S-Adenosyl-L-methionine + Diacylglycerolhomoserine (18:1(9Z)/18:1(9Z)) → 3 S-Adenosyl-L-homocysteine + Diacylglyceryl-N,N,N-trimethylhomoserine (18:1(9Z)/18:1(9Z)) + 3 H+ | cytosol | - | - | -
DGTSDS1819Z1829Z12Z: Oleate desaturase (18:1(9Z)/18:2(9Z,12Z)) (DGTS) | Diacylglyceryl-N,N,N-trimethylhomoserine (18:1(9Z)/18:1(9Z)) + 2 NADH + O2 → Diacylglyceryl-N,N,N-trimethylhomoserine (18:1(9Z)/18:2(9Z,12Z)) + 2 H2O + 2 NAD+ | cytosol | - | - | -
DGTSD5DS1819Z1835Z9Z12Z: Delta5 desaturase (18:1(9Z)/18:3(5Z,9Z,12Z)) (DGTS) | Diacylglyceryl-N,N,N-trimethylhomoserine (18:1(9Z)/18:2(9Z,12Z)) + 2 NADH + O2 → Diacylglyceryl-N,N,N-trimethylhomoserine (18:1(9Z)/18:3(5Z,9Z,12Z)) + 2 H2O + 2 NAD+ | cytosol | - | - | -
DGTSDS1819Z1845Z9Z12Z15Z: Linoleate desaturase (18:1(9Z)/18:4(5Z,9Z,12Z,15Z)) (DGTS) | Diacylglyceryl-N,N,N-trimethylhomoserine (18:1(9Z)/18:3(5Z,9Z,12Z)) + 2 NADH + O2 → Diacylglyceryl-N,N,N-trimethylhomoserine (18:1(9Z)/18:4(5Z,9Z,12Z,15Z)) + 2 H2O + 2 NAD+ | cytosol | - | - | -
DGTSDS1829Z12Z1845Z9Z12Z15Z1: Linoleate desaturase (18:2(9Z,12Z)/18:4(5Z,9Z,12Z,15Z)) | Diacylglyceryl-N,N,N-trimethylhomoserine (18:1(9Z)/18:4(5Z,9Z,12Z,15Z)) + 2 NADH + O2 → Diacylglyceryl-N,N,N-trimethylhomoserine (18:2(9Z,12Z)/18:4(5Z,9Z,12Z,15Z)) + 2 H2O + 2 NAD+ | cytosol | - | - | -
DGTSDS1839Z12Z15Z1845Z9Z12Z15Z1: Linoleate desaturase (18:3(9Z,12Z,15Z)/18:4(5Z,9Z,12Z,15Z)) | Diacylglyceryl-N,N,N-trimethylhomoserine (18:2(9Z,12Z)/18:4(5Z,9Z,12Z,15Z)) + 2 NADH + O2 → Diacylglyceryl-N,N,N-trimethylhomoserine (18:3(9Z,12Z,15Z)/18:4(5Z,9Z,12Z,15Z)) + 2 H2O + 2 NAD+ | cytosol | - | - | -
DGTSDS1829Z12Z1835Z9Z12Z: Oleate desaturase (18:2(9Z,12Z)/18:3(5Z,9Z,12Z)) (DGTS) | Diacylglyceryl-N,N,N-trimethylhomoserine (18:1(9Z)/18:3(5Z,9Z,12Z)) + 2 NADH + O2 → Diacylglyceryl-N,N,N-trimethylhomoserine (18:2(9Z,12Z)/18:3(5Z,9Z,12Z)) + 2 H2O + 2 NAD+ | cytosol | - | - | -
DGTSDS1829Z12Z1845Z9Z12Z15Z2: Oleate desaturase (18:2(9Z,12Z)/18:4(5Z,9Z,12Z,15Z)) | Diacylglyceryl-N,N,N-trimethylhomoserine (18:2(9Z,12Z)/18:3(5Z,9Z,12Z)) + 2 NADH + O2 → Diacylglyceryl-N,N,N-trimethylhomoserine (18:2(9Z,12Z)/18:4(5Z,9Z,12Z,15Z)) + 2 H2O + 2 NAD+ | cytosol | - | - | -
DGTSDS1839Z12Z15Z1835Z9Z12Z: Linoleate desaturase (18:3(9Z,12Z,15Z)/18:3(5Z,9Z,12Z)) | Diacylglyceryl-N,N,N-trimethylhomoserine (18:2(9Z,12Z)/18:3(5Z,9Z,12Z)) + 2 NADH + O2 → Diacylglyceryl-N,N,N-trimethylhomoserine (18:3(9Z,12Z,15Z)/18:3(5Z,9Z,12Z)) + 2 H2O + 2 NAD+ | cytosol | - | - | -
DGTSDS1839Z12Z15Z1845Z9Z12Z15Z2: Linoleate desaturase (18:3(9Z,12Z,15Z)/18:4(5Z,9Z,12Z,15Z)) | Diacylglyceryl-N,N,N-trimethylhomoserine (18:3(9Z,12Z,15Z)/18:3(5Z,9Z,12Z)) + 2 NADH + O2 → Diacylglyceryl-N,N,N-trimethylhomoserine (18:3(9Z,12Z,15Z)/18:4(5Z,9Z,12Z,15Z)) + 2 H2O + 2 NAD+ | cytosol | - | - | -
DGTSDS1829Z12Z1829Z12Z2: Oleate desaturase (18:2(9Z,12Z)/18:2(9Z,12Z)) | Diacylglyceryl-N,N,N-trimethylhomoserine (18:1(9Z)/18:2(9Z,12Z)) + 2 NADH + O2 → Diacylglyceryl-N,N,N-trimethylhomoserine (18:2(9Z,12Z)/18:2(9Z,12Z)) + 2 H2O + 2 NAD+ | cytosol | - | - | -
DGTSD5DS1829Z12Z1835Z9Z12Z: Delta5 desaturase (18:2(9Z,12Z)/18:3(5Z,9Z,12Z)) | Diacylglyceryl-N,N,N-trimethylhomoserine (18:2(9Z,12Z)/18:2(9Z,12Z)) + 2 NADH + O2 → Diacylglyceryl-N,N,N-trimethylhomoserine (18:2(9Z,12Z)/18:3(5Z,9Z,12Z)) + 2 H2O + 2 NAD+ | cytosol | - | - | -
DGTSDS1829Z12Z1819Z: Oleate desaturase (18:2(9Z,12Z)/18:1(9Z)) | Diacylglyceryl-N,N,N-trimethylhomoserine (18:1(9Z)/18:1(9Z)) + 2 NADH + O2 → Diacylglyceryl-N,N,N-trimethylhomoserine (18:2(9Z,12Z)/18:1(9Z)) + 2 H2O + 2 NAD+ | cytosol | - | - | -
DGTSDS1829Z12Z1829Z12Z1: Oleate desaturase (18:2(9Z,12Z)/18:2(9Z,12Z)) | Diacylglyceryl-N,N,N-trimethylhomoserine (18:2(9Z,12Z)/18:1(9Z)) + 2 NADH + O2 → Diacylglyceryl-N,N,N-trimethylhomoserine (18:2(9Z,12Z)/18:2(9Z,12Z)) + 2 H2O + 2 NAD+ | cytosol | - | - | -
DGTSDS1839Z12Z15Z1819Z: Linoleate desaturase (18:3(9Z,12Z,15Z)/18:1(9Z)) | Diacylglyceryl-N,N,N-trimethylhomoserine (18:2(9Z,12Z)/18:1(9Z)) + 2 NADH + O2 → Diacylglyceryl-N,N,N-trimethylhomoserine (18:3(9Z,12Z,15Z)/18:1(9Z)) + 2 H2O + 2 NAD+ | cytosol | - | - | -
DAGAH1819Z1819Z: 1,2-diacyl-sn-glycerol acylhydrolase (18:1(9Z)/18:1(9Z)) | 1,2-Diacyl-sn-glycerol (1,2-di-(9Z)-octadecenoyl, 18:1(9Z)/18:1(9Z)) + H2O → H+ + 1-monoacylglycerol (18:1(9Z)) + Octadecenoate (18:1(9Z)) | cytosol | - | - | -
DAGK1819Z1819Z: Diacylglycerol kinase (18:1(9Z)/18:1(9Z)) | 1,2-Diacyl-sn-glycerol (1,2-di-(9Z)-octadecenoyl, 18:1(9Z)/18:1(9Z)) + ATP C10H12N5O13P3 → ADP C10H12N5O10P2 + H+ + 1,2-di-(9Z)-octadecenoyl-sn-glycerol 3-phosphate | cytosol | - | - | -
PLDAGAT16018111Z1819Z4: Phospholipid: diacylglycerol acyltransferase (18:1(9Z)) | 1,2-Diacyl-sn-glycerol (1-hexadecanoyl,2-(11Z)-octadecenoyl, 16:0/18:1(11Z)) + 1,2-di-(9Z)-octadecenoyl-sn-glycerol 3-phosphate → 1-octadec-9-enoyl-sn-glycerol 3-phosphate + Triacylglycerol (16:0/18:1(11Z)/18:1(9Z)) | cytosol | - | - | -
PLDAGAT1819Z18111Z1819Z4: Phospholipid: diacylglycerol acyltransferase (18:1(9Z)) | 1,2-Diacyl-sn-glycerol (1-(9Z)-octadecenoyl,2-(11Z)-octadecenoyl, 18:1(9Z)/18:1(11Z)) + 1,2-di-(9Z)-octadecenoyl-sn-glycerol 3-phosphate → 1-octadec-9-enoyl-sn-glycerol 3-phosphate + Triacylglycerol (18:1(9Z)/18:1(11Z)/18:1(9Z)) | cytosol | - | - | -
PLDAGAT1801819Z1819Z4: Phospholipid: diacylglycerol acyltransferase (18:1(9Z)) | 1,2-Diacyl-sn-glycerol (1-octadecanoyl,2-(9Z)-octadecenoyl, 18:0/18:1(9Z)) + 1,2-di-(9Z)-octadecenoyl-sn-glycerol 3-phosphate → 1-octadec-9-enoyl-sn-glycerol 3-phosphate + Triacylglycerol (18:0/18:1(9Z)/18:1(9Z)) | cytosol | - | - | -
TAGAH1801819Z1819Z: Triacylglycerol acylhydrolase (18:0/18:1(9Z)/18:1(9Z)) | H2O + Triacylglycerol (18:0/18:1(9Z)/18:1(9Z)) → 1,2-Diacyl-sn-glycerol (1-octadecanoyl,2-(9Z)-octadecenoyl, 18:0/18:1(9Z)) + H+ + Octadecenoate (18:1(9Z)) | cytosol | - | - | -
ACOADAGAT1801819Z160: Acyl-CoA: diacylglycerol acyltransferase (16:0) | 1,2-Diacyl-sn-glycerol (1-octadecanoyl,2-(9Z)-octadecenoyl, 18:0/18:1(9Z)) + Palmitoyl-CoA (n-C16:0CoA) → CoA + Triacylglycerol (18:0/18:1(9Z)/16:0) | cytosol | - | - | -
TAGAH1801819Z160: Triacylglycerol acylhydrolase (18:0/18:1(9Z)/16:0) | H2O + Triacylglycerol (18:0/18:1(9Z)/16:0) → 1,2-Diacyl-sn-glycerol (1-octadecanoyl,2-(9Z)-octadecenoyl, 18:0/18:1(9Z)) + H+ + Hexadecanoate (n-C16:0) | cytosol | - | - | -
ACOADAGAT1801819Z18111Z: Acyl-CoA: diacylglycerol acyltransferase (18:1(11Z)) | 1,2-Diacyl-sn-glycerol (1-octadecanoyl,2-(9Z)-octadecenoyl, 18:0/18:1(9Z)) + (11Z)-octadecenoyl-coa → CoA + Triacylglycerol (18:0/18:1(9Z)/18:1(11Z)) | cytosol | - | - | -
TAGAH1801819Z18111Z: Triacylglycerol acylhydrolase (18:0/18:1(9Z)/18:1(11Z)) | H2O + Triacylglycerol (18:0/18:1(9Z)/18:1(11Z)) → 1,2-Diacyl-sn-glycerol (1-octadecanoyl,2-(9Z)-octadecenoyl, 18:0/18:1(9Z)) + H+ + Octadecenoate (n-C18:1) | cytosol | - | - | -
ACOADAGAT1801819Z1819Z: Acyl-CoA: diacylglycerol acyltransferase (18:1(9Z)) | 1,2-Diacyl-sn-glycerol (1-octadecanoyl,2-(9Z)-octadecenoyl, 18:0/18:1(9Z)) + (9Z)-octadecenoyl-coa → CoA + Triacylglycerol (18:0/18:1(9Z)/18:1(9Z)) | cytosol | - | - | -
ACOADAGAT1801819Z1835Z9Z12Z: Acyl-CoA: diacylglycerol acyltransferase (18:3(5Z,9Z,12Z)) | 1,2-Diacyl-sn-glycerol (1-octadecanoyl,2-(9Z)-octadecenoyl, 18:0/18:1(9Z)) + Pinolenyl-coa → CoA + Triacylglycerol (18:0/18:1(9Z)/18:3(5Z,9Z,12Z)) | cytosol | - | - | -
TAGAH1801819Z1835Z9Z12Z: Triacylglycerol acylhydrolase (18:0/18:1(9Z)/18:3(5Z,9Z,12Z)) | H2O + Triacylglycerol (18:0/18:1(9Z)/18:3(5Z,9Z,12Z)) → 1,2-Diacyl-sn-glycerol (1-octadecanoyl,2-(9Z)-octadecenoyl, 18:0/18:1(9Z)) + H+ + Pinolenic acid (18:3(5Z,9Z,12Z)) | cytosol | - | - | -
ACOADAGAT1801819Z1845Z9Z12Z15Z: Acyl-CoA: diacylglycerol acyltransferase (18:4(5Z,9Z,12Z,15Z)) | 1,2-Diacyl-sn-glycerol (1-octadecanoyl,2-(9Z)-octadecenoyl, 18:0/18:1(9Z)) + Coniferonyl-coa → CoA + Triacylglycerol (18:0/18:1(9Z)/18:4(5Z,9Z,12Z,15Z)) | cytosol | - | - | -
TAGAH1801819Z1845Z9Z12Z15Z: Triacylglycerol acylhydrolase (18:0/18:1(9Z)/18:4(5Z,9Z,12Z,15Z)) | H2O + Triacylglycerol (18:0/18:1(9Z)/18:4(5Z,9Z,12Z,15Z)) → 1,2-Diacyl-sn-glycerol (1-octadecanoyl,2-(9Z)-octadecenoyl, 18:0/18:1(9Z)) + Coniferonic acid (18:4(5Z,9Z,12Z,15Z)) | cytosol | - | - | -
DAGAH1801819Z: 1,2-diacyl-sn-glycerol acylhydrolase (18:0/18:1(9Z)) | 1,2-Diacyl-sn-glycerol (1-octadecanoyl,2-(9Z)-octadecenoyl, 18:0/18:1(9Z)) + H2O → H+ + 1-monoacylglycerol (18:0) + Octadecenoate (18:1(9Z)) | cytosol | - | - | -
MAGAH180: 1-acylglycerol acylhydrolase (18:0) | H2O + 1-monoacylglycerol (18:0) → Glycerol + H+ + Octadecanoate (n-C18:0) | cytosol | - | - | -
FACOAL180_1: Long-chain acyl-CoA synthetase (18:0) | ATP C10H12N5O13P3 + CoA + Octadecanoate (n-C18:0) → AMP C10H12N5O7P + Octadecanoyl-coa + Diphosphate | cytosol | - | - | -
ACOADAGAT18111Z1819Z180: Acyl-CoA: diacylglycerol acyltransferase (18:0) | 1,2-Diacyl-sn-glycerol (1-(11Z)-octadecenoyl,2-(9Z)-octadecenoyl, 18:1(11Z)/18:1(9Z)) + Octadecanoyl-coa → CoA + Triacylglycerol (18:1(11Z)/18:1(9Z)/18:0) | cytosol | - | - | -
TAGAH18111Z1819Z180: Triacylglycerol acylhydrolase (18:1(11Z)/18:1(9Z)/18:0) | H2O + Triacylglycerol (18:1(11Z)/18:1(9Z)/18:0) → 1,2-Diacyl-sn-glycerol (1-(11Z)-octadecenoyl,2-(9Z)-octadecenoyl, 18:1(11Z)/18:1(9Z)) + H+ + Octadecanoate (n-C18:0) | cytosol | - | - | -
ACOADAGAT18111Z1819Z160: Acyl-CoA: diacylglycerol acyltransferase (16:0) | 1,2-Diacyl-sn-glycerol (1-(11Z)-octadecenoyl,2-(9Z)-octadecenoyl, 18:1(11Z)/18:1(9Z)) + Palmitoyl-CoA (n-C16:0CoA) → CoA + Triacylglycerol (18:1(11Z)/18:1(9Z)/16:0) | cytosol | - | - | -
TAGAH18111Z1819Z160: Triacylglycerol acylhydrolase (18:1(11Z)/18:1(9Z)/16:0) | H2O + Triacylglycerol (18:1(11Z)/18:1(9Z)/16:0) → 1,2-Diacyl-sn-glycerol (1-(11Z)-octadecenoyl,2-(9Z)-octadecenoyl, 18:1(11Z)/18:1(9Z)) + H+ + Hexadecanoate (n-C16:0) | cytosol | - | - | -
ACOADAGAT18111Z1819Z18111Z: Acyl-CoA: diacylglycerol acyltransferase (18:1(11Z)) | 1,2-Diacyl-sn-glycerol (1-(11Z)-octadecenoyl,2-(9Z)-octadecenoyl, 18:1(11Z)/18:1(9Z)) + (11Z)-octadecenoyl-coa → CoA + Triacylglycerol (18:1(11Z)/18:1(9Z)/18:1(11Z)) | cytosol | - | - | -
TAGAH18111Z1819Z18111Z: Triacylglycerol acylhydrolase (18:1(11Z)/18:1(9Z)/18:1(11Z)) | H2O + Triacylglycerol (18:1(11Z)/18:1(9Z)/18:1(11Z)) → 1,2-Diacyl-sn-glycerol (1-(11Z)-octadecenoyl,2-(9Z)-octadecenoyl, 18:1(11Z)/18:1(9Z)) + H+ + Octadecenoate (n-C18:1) | cytosol | - | - | -
ACOADAGAT18111Z1819Z1819Z: Acyl-CoA: diacylglycerol acyltransferase (18:1(9Z)) | 1,2-Diacyl-sn-glycerol (1-(11Z)-octadecenoyl,2-(9Z)-octadecenoyl, 18:1(11Z)/18:1(9Z)) + (9Z)-octadecenoyl-coa → CoA + Triacylglycerol (18:1(11Z)/18:1(9Z)/18:1(9Z)) | cytosol | - | - | -
TAGAH18111Z1819Z1819Z: Triacylglycerol acylhydrolase (18:1(11Z)/18:1(9Z)/18:1(9Z)) | H2O + Triacylglycerol (18:1(11Z)/18:1(9Z)/18:1(9Z)) → 1,2-Diacyl-sn-glycerol (1-(11Z)-octadecenoyl,2-(9Z)-octadecenoyl, 18:1(11Z)/18:1(9Z)) + H+ + Octadecenoate (18:1(9Z)) | cytosol | - | - | -
ACOADAGAT18111Z1819Z1845Z9Z12Z15Z: Acyl-CoA: diacylglycerol acyltransferase (18:4(5Z,9Z,12Z,15Z)) | 1,2-Diacyl-sn-glycerol (1-(11Z)-octadecenoyl,2-(9Z)-octadecenoyl, 18:1(11Z)/18:1(9Z)) + Coniferonyl-coa → CoA + Triacylglycerol (18:1(11Z)/18:1(9Z)/18:4(5Z,9Z,12Z,15Z)) | cytosol | - | - | -
TAGAH18111Z1819Z1845Z9Z12Z15Z: Triacylglycerol acylhydrolase (18:1(11Z)/18:1(9Z)/18:4(5Z,9Z,12Z,15Z)) | H2O + Triacylglycerol (18:1(11Z)/18:1(9Z)/18:4(5Z,9Z,12Z,15Z)) → 1,2-Diacyl-sn-glycerol (1-(11Z)-octadecenoyl,2-(9Z)-octadecenoyl, 18:1(11Z)/18:1(9Z)) + Coniferonic acid (18:4(5Z,9Z,12Z,15Z)) | cytosol | - | - | -
DAGK18111Z1819Z: Diacylglycerol kinase (18:1(11Z)/18:1(9Z)) | 1,2-Diacyl-sn-glycerol (1-(11Z)-octadecenoyl,2-(9Z)-octadecenoyl, 18:1(11Z)/18:1(9Z)) + ATP C10H12N5O13P3 → ADP C10H12N5O10P2 + H+ + 1-(11Z)-octadecenoyl,2-(9Z)-octadecenoyl-sn-glycerol 3-phosphate | cytosol | - | - | -
PLDAGAT18111Z18111Z1819Z3: Phospholipid: diacylglycerol acyltransferase (18:1(9Z)) | 1,2-Diacyl-sn-glycerol (1,2-di-(11Z)-octadecenoyl, 18:1(11Z)/18:1(11Z)) + 1-(11Z)-octadecenoyl,2-(9Z)-octadecenoyl-sn-glycerol 3-phosphate → 1-octadec-11-enoyl-sn-glycerol 3-phosphate + Triacylglycerol (18:1(11Z)/18:1(11Z)/18:1(9Z)) | cytosol | - | - | -
PLDAGAT1819Z18111Z1819Z3: Phospholipid: diacylglycerol acyltransferase (18:1(9Z)) | 1,2-Diacyl-sn-glycerol (1-(9Z)-octadecenoyl,2-(11Z)-octadecenoyl, 18:1(9Z)/18:1(11Z)) + 1-(11Z)-octadecenoyl,2-(9Z)-octadecenoyl-sn-glycerol 3-phosphate → 1-octadec-11-enoyl-sn-glycerol 3-phosphate + Triacylglycerol (18:1(9Z)/18:1(11Z)/18:1(9Z)) | cytosol | - | - | -
PAPA18111Z1819Z: Phosphatidate phosphatase (18:1(11Z)/18:1(9Z)) | H2O + 1-(11Z)-octadecenoyl,2-(9Z)-octadecenoyl-sn-glycerol 3-phosphate → 1,2-Diacyl-sn-glycerol (1-(11Z)-octadecenoyl,2-(9Z)-octadecenoyl, 18:1(11Z)/18:1(9Z)) + Phosphate | cytosol | - | - | -
PLDAGAT18111Z1819Z1601: Phospholipid: diacylglycerol acyltransferase (16:0) | 1,2-Diacyl-sn-glycerol (1-(11Z)-octadecenoyl,2-(9Z)-octadecenoyl, 18:1(11Z)/18:1(9Z)) + 1-(11Z)-octadecenoyl,2-hexadecanoyl-sn-glycerol 3-phosphate → 1-octadec-11-enoyl-sn-glycerol 3-phosphate + Triacylglycerol (18:1(11Z)/18:1(9Z)/16:0) | cytosol | - | - | -
PLDAGAT18111Z1819Z18111Z1: Phospholipid: diacylglycerol acyltransferase (18:1(11Z)) | 1,2-Diacyl-sn-glycerol (1-(11Z)-octadecenoyl,2-(9Z)-octadecenoyl, 18:1(11Z)/18:1(9Z)) + 1-hexadecanoyl,2-(11Z)-octadecenoyl-sn-glycerol 3-phosphate → 1-hexadecanoyl-sn-glycerol 3-phosphate + Triacylglycerol (18:1(11Z)/18:1(9Z)/18:1(11Z)) | cytosol | - | - | -
ACOADAGAT18111Z1819Z1835Z9Z12Z: Acyl-CoA: diacylglycerol acyltransferase (18:3(5Z,9Z,12Z)) | 1,2-Diacyl-sn-glycerol (1-(11Z)-octadecenoyl,2-(9Z)-octadecenoyl, 18:1(11Z)/18:1(9Z)) + Pinolenyl-coa → CoA + Triacylglycerol (18:1(11Z)/18:1(9Z)/18:3(5Z,9Z,12Z)) | cytosol | - | - | -
TAGAH18111Z1819Z1835Z9Z12Z: Triacylglycerol acylhydrolase (18:1(11Z)/18:1(9Z)/18:3(5Z,9Z,12Z)) | H2O + Triacylglycerol (18:1(11Z)/18:1(9Z)/18:3(5Z,9Z,12Z)) → 1,2-Diacyl-sn-glycerol (1-(11Z)-octadecenoyl,2-(9Z)-octadecenoyl, 18:1(11Z)/18:1(9Z)) + H+ + Pinolenic acid (18:3(5Z,9Z,12Z)) | cytosol | - | - | -
ACPT18111Z1819Z: Betaine lipid synthase (3-amino-3-carboxypropyltransferase) (18:1(11Z)/18:1(9Z)) | 1,2-Diacyl-sn-glycerol (1-(11Z)-octadecenoyl,2-(9Z)-octadecenoyl, 18:1(11Z)/18:1(9Z)) + S-Adenosyl-L-methionine → 5-Methylthioadenosine + Diacylglycerolhomoserine (18:1(11Z)/18:1(9Z)) + H+ | cytosol | - | - | -
TM18111Z1819Z: Betaine lipid synthase (trimethylase) (18:1(11Z)/18:1(9Z)) | 3 S-Adenosyl-L-methionine + Diacylglycerolhomoserine (18:1(11Z)/18:1(9Z)) → 3 S-Adenosyl-L-homocysteine + Diacylglyceryl-N,N,N-trimethylhomoserine (18:1(11Z)/18:1(9Z)) + 3 H+ | cytosol | - | - | -
DGTSDS18111Z1829Z12Z: Oleate desaturase (18:1(11Z)/18:2(9Z,12Z)) (DGTS) | Diacylglyceryl-N,N,N-trimethylhomoserine (18:1(11Z)/18:1(9Z)) + 2 NADH + O2 → Diacylglyceryl-N,N,N-trimethylhomoserine (18:1(11Z)/18:2(9Z,12Z)) + 2 H2O + 2 NAD+ | cytosol | - | - | -